One subsystem of 262 (emmaatlls/git_repository_emma), a genome-scale metabolic model of an organism or community that the file does not name: 132 reactions and 9 genes.
The model file names no subsystems; reactions are grouped by the subsystem or pathway that their identifiers have in BiGG, VMH, KEGG or MetaCyc, so a group may be only a fragment of its pathway.

- 3-Hydroxypentoyl-CoA + NADP+ => 3 Oxopentanoyl CoA + H+ + NADPH in the cytosol. 3R 3 Hydroxypentanoyl CoA reductase, encoded by HEJEAJ_01030.
- 3 Oxopentanoyl CoA + CoA => Acetyl-CoA + Propanoyl-CoA in the cytosol. 3 Oxopentanoyl CoA thiolase, no gene assigned.
- Acetyl-CoA + 8 H+ + 3 Malonyl CoA + 6 NADPH => 3 CO2 + 4 CoA + 2 H2O + 6 NADP+ + Octanoate (n-C8:0) in the cytosol. Fatty acid synthase  n C80   lumped reaction (EC 2.3.1.85), encoded by HEJEAJ_01600.
- 3 H+ + Malonyl CoA + 2 NADPH + Octanoate (n-C8:0) => CO2 + CoA + Decanoate (n-C10:0) + H2O + 2 NADP+ in the cytosol. Fatty acid synthase  n C100 (EC 2.3.1.85), encoded by HEJEAJ_01600.
- Decanoate (n-C10:0) + 3 H+ + Malonyl CoA + 2 NADPH => CO2 + CoA + Dodecanoate (n-C12:0) + H2O + 2 NADP+ in the cytosol. Fatty acid synthase  n C120 (EC 2.3.1.85), encoded by HEJEAJ_01600.
- Dodecanoate (n-C12:0) + 3 H+ + Malonyl CoA + 2 NADPH => CO2 + CoA + H2O + 2 NADP+ + Tetradecanoate (n-C14:0) in the cytosol. Fatty acid synthase  n C140 (EC 2.3.1.85), encoded by HEJEAJ_01600.
- 3 H+ + Malonyl CoA + 2 NADPH + Tetradecanoate (n-C14:0) => CO2 + CoA + H2O + Hexadecanoate (n-C16:0) + 2 NADP+ in the cytosol. Fatty acid synthase  n C160 (EC 2.3.1.85), encoded by HEJEAJ_01600.
- 3 H+ + Hexadecanoate (n-C16:0) + Malonyl CoA + 2 NADPH => CO2 + CoA + H2O + 2 NADP+ + Octadecanoate (n-C18:0) in the cytosol. Fatty acid synthase  n C180 (EC 2.3.1.85), encoded by HEJEAJ_01600.
- ATP + CoA + Dodecanoate (n-C12:0) => AMP + Dodecanoyl-CoA (n-C12:0CoA) + Diphosphate in the cytosol. Long-Chain-Fatty-Acid Coenzyme A Ligase, encoded by HEJEAJ_01393.
- H+ + NADPH + O2 + Palmitoyl-CoA (n-C16:0CoA) => 2 H2O + Hexadecenoyl-CoA (n-C16:1CoA) + NADP+ in the cytosol. Palmitoyl CoA desaturase  n C160CoA   n C161CoA (EC 1.14.19.1), encoded by HEJEAJ_01052.
- FAD + Hexadecenoyl-CoA (n-C16:1CoA) <=> FADH2 + (E)-hexadec-2-enoyl-CoA in the cytosol. Acyl CoA dehydrogenase  cis hexadec 9 enoyl CoA, no gene assigned.
- S 3 hydroxy 9Z hexadecenyl CoA <=> H2O + (E)-hexadec-2-enoyl-CoA in the cytosol. 3 hydroxyacyl CoA dehydratase  3 hydroxy  9Z  hexadecenyl CoA, encoded by HEJEAJ_01030.
- H+ + NADPH + O2 + Stearoyl-CoA (n-C18:0CoA) => 2 H2O + NADP+ + Octadecenoyl-CoA (n-C18:1CoA) in the cytosol. Stearoyl CoA desaturase  n C180CoA   n C181CoA (EC 1.14.19.1), encoded by HEJEAJ_01052.
- FAD + Octadecenoyl-CoA (n-C18:1CoA) <=> FADH2 + Trans cis octadeca 2 9 dienoyl CoA in the cytosol. Acyl CoA dehydrogenase  acyl CoA dehydrogenase  oleicyl CoA   C181d9, no gene assigned.
- S 3 hydroxy 9Z octadecenyl CoA <=> H2O + Trans cis octadeca 2 9 dienoyl CoA in the cytosol. 3 hydroxyacyl CoA dehydratase  3 hydroxy  9Z  octadecenyl CoA, encoded by HEJEAJ_01030.
- 3 hydroxy 11Z octadecenyl CoA <=> H2O + Trans cis octadeca 2 11 dienoyl CoA in the cytosol. 3 hydroxyacyl CoA dehydratase  3 hydroxy  11Z  octadecenyl CoA, encoded by HEJEAJ_01030.
- FAD + Vaccenyl coenzyme A <=> FADH2 + Trans cis octadeca 2 11 dienoyl CoA in the cytosol. Acyl CoA dehydrogenase  vaccenyl CoA, no gene assigned.
- S 3 hydroxy 7Z tetradecenyl CoA <=> H2O + Trans cis tetradeca 2 7 dienoyl CoA in the cytosol. 3 hydroxyacyl CoA dehydratase  3 hydroxy  7Z  tetradecenyl CoA, encoded by HEJEAJ_01030.
- FAD + Tetradecenoyl-CoA (n-C14:1CoA) <=> FADH2 + Trans cis tetradeca 2 7 dienoyl CoA in the cytosol. Acyl CoA dehydrogenase  cis tetradec 7 enoyl CoA, no gene assigned.
- S 3 hydroxy 5Z dodedecenyl CoA <=> Trans cis dodedeca 2 5 dienoyl CoA + H2O in the cytosol. 3 hydroxyacyl CoA dehydratase  3 hydroxy  5Z  dodedecenyl CoA, encoded by HEJEAJ_01030.
- Cis dodedec 5 enoyl CoA + FAD + H+ <=> Trans cis dodedeca 2 5 dienoyl CoA + FADH2 in the cytosol. Acyl CoA dehydrogenase  cis dodedec 5 enoyl CoA  C121d5, no gene assigned.
- S 3 hydroxy 7Z hexadecenyl CoA <=> H2O + Trans cis hexadeca 2 7 dienoyl CoA in the cytosol. 3 hydroxyacyl CoA dehydratase  3 hydroxy  7Z  hexadecenyl CoA, encoded by HEJEAJ_01030.
- FAD + Cis hexadec 7 enoyl CoA <=> FADH2 + Trans cis hexadeca 2 7 dienoyl CoA in the cytosol. Acyl CoA dehydrogenase  cis hexadec 7 enoyl CoA, no gene assigned.
- 3-hydroxy-(5Z)-dodecenoyl-CoA <=> H2O + Trans cis tetradeca 2 5 dienoyl CoA in the cytosol. 3 hydroxyacyl CoA dehydratase  3 hydroxy  5Z  tetradecenyl CoA, encoded by HEJEAJ_01030.
- FAD + Cis tetradec 5 enoyl CoATetradecenoyl CoA n C141d5CoA <=> FADH2 + Trans cis tetradeca 2 5 dienoyl CoA in the cytosol. Acyl CoA dehydrogenase  cis tetradec 5 enoyl CoA, no gene assigned.
- S 3 hydroxy 6Z octadecenyl CoA <=> H2O + Trans cis octadeca 2 6 dienoyl CoA in the cytosol. 3 hydroxyacyl CoA dehydratase  3 hydroxy  6Z  octadecenyl CoA, encoded by HEJEAJ_01030.
- FAD + Petroselenic coenzyme A + 2 H+ <=> FADH2 + Trans cis octadeca 2 6 dienoyl CoA in the cytosol. Acyl CoA dehydrogenase  petroselenyl CoA, no gene assigned.
- S 3 hydroxy 4Z hexadecenyl CoA <=> H2O + Trans cis hexadeca 2 4 dienoyl CoA in the cytosol. 3 hydroxyacyl CoA dehydratase  3 hydroxy  4Z  hexadecenyl CoA, encoded by HEJEAJ_01030.
- FAD + Cis hexadec 4 enoyl CoA + H+ <=> FADH2 + Trans cis hexadeca 2 4 dienoyl CoA in the cytosol. Acyl CoA dehydrogenase  cis hexadec 4 enoyl CoA, no gene assigned.
- S 3 hydroxy 9Z 12Z octadecedienyl CoA <=> H2O + Trans cis cis octadeca 2 9 12 trienoyl CoA in the cytosol. 3 hydroxyacyl CoA dehydratase  3 hydroxy  9Z 12Z  octadec dienyl CoA, encoded by HEJEAJ_01030.
- FAD + Linoleic coenzyme A <=> FADH2 + Trans cis cis octadeca 2 9 12 trienoyl CoA + 2 H+ in the cytosol. Acyl CoA dehydrogenase  linoleic coenzyme A, no gene assigned.
- 3-hydroxy-(7Z,10Z)-hexadecadienoyl-CoA <=> H2O + Trans cis cis hexadeca 2 7 10 trienoyl CoA in the cytosol. 3 hydroxyacyl CoA dehydratase  3 hydroxy  7Z 10Z  hexadec dienyl CoA, encoded by HEJEAJ_01030.
- FAD + Cis cis hexadec 7 10 dienoyl CoA <=> FADH2 + Trans cis cis hexadeca 2 7 10 trienoyl CoA in the cytosol. Acyl CoA dehydrogenase  cis cis hexadec 7 10 dienoyl CoA, no gene assigned.
- S 3 hydroxy 5Z 8Z tetradecedienyl CoA <=> H2O + Trans cis cis tetradec 2 5 8 trienoyl CoA in the cytosol. 3 hydroxyacyl CoA dehydratase  3 hydroxy  5Z 8Z  tetradec dienyl CoA, encoded by HEJEAJ_01030.
- FAD + Cis cis tetradec 5 8 dienoyl CoA <=> FADH2 + Trans cis cis tetradec 2 5 8 trienoyl CoA in the cytosol. Acyl CoA dehydrogenase  cis cis tetradec 5 8 dienoyl CoA, no gene assigned.
- S 3 hydroxy 6Z dodedecenyl CoA <=> Trans cis dodedec 2 6 dienoyl CoA + H2O in the cytosol. 3 hydroxyacyl CoA dehydratase  3 hydroxy  6Z  dodedecenyl CoA, encoded by HEJEAJ_01030.
- 3 Hydroxy 4Z decenoyl CoA <=> 2 trans 4 cis decadienoyl CoA + H2O in the cytosol. 3 hydroxyacyl CoA dehydratase  3 hydroxy  4Z  decenyl CoA, encoded by HEJEAJ_01030.
- 2 trans 4 cis decadienoyl CoA + H+ + NADPH => Trans-Dec-2-enoyl-CoA + NADP+ in the cytosol. 2 4 dienoyl CoA reductase, encoded by HEJEAJ_02251.
- 4 cis decenoyl CoA + FAD + 2 H+ <=> 2 trans 4 cis decadienoyl CoA + FADH2 in the cytosol. Acyl CoA dehydrogenase  4 cis decenoyl CoA, no gene assigned.
- ATP + CoA + Tetradecenoate (n-C14:1) => AMP + Diphosphate + Tetradecenoyl-CoA (n-C14:1CoA) in the cytosol. Fatty acid  CoA ligase  tetradecenoate (EC 6.2.1.3), encoded by HEJEAJ_01393.
- ATP [cytosol] + CoA [cytosol] + H+ [periplasm] + Vaccenic acid [periplasm] => AMP [cytosol] + H+ [cytosol] + Diphosphate [cytosol] + Vaccenyl coenzyme A [cytosol]. Fatty acid CoA ligase  octadecenoate transport via vectoral Co A coupling, encoded by HEJEAJ_01393.
- H2O + Vaccenyl coenzyme A => CoA + H+ + Vaccenic acid in the cytosol. Palmitoyl Coenzyme A Hydrolase, encoded by HEJEAJ_00892.
- ATP [cytosol] + CoA [cytosol] + H+ [periplasm] + Petroselaidic acid [periplasm] => AMP [cytosol] + H+ [cytosol] + Diphosphate [cytosol] + Petroselenic coenzyme A [cytosol]. Fatty acid CoA ligase  petroselenic acid transport via vectoral Co A coupling, encoded by HEJEAJ_01393.
- ATP [cytosol] + CoA [cytosol] + H+ [periplasm] + Linoleic acid (all cis C18:2) n-6 [periplasm] => AMP [cytosol] + H+ [cytosol] + Linoleic coenzyme A [cytosol] + Diphosphate [cytosol]. Fatty acid CoA ligase  linoleic acid transport via vectoral Co A coupling, encoded by HEJEAJ_01393.
- H2O + Linoleic coenzyme A => CoA + H+ + Linoleic acid (all cis C18:2) n-6 in the cytosol. Linoleoyl-CoA hydrolase (18:2(9Z,12Z)) (EC 3.1.2.2), encoded by HEJEAJ_00892.
- ATP + CoA + Hexanoate (n-C6:0) => AMP + Hexanoyl-CoA (n-C6:0CoA) + Diphosphate in the cytosol. Fatty acid  CoA ligase  hexanoate, encoded by HEJEAJ_01393.
- ATP [cytosol] + CoA [cytosol] + H+ [periplasm] + Heptanoate [periplasm] => AMP [cytosol] + H+ [cytosol] + Heptanoyl-COA [cytosol] + Diphosphate [cytosol]. Fatty acid  CoA ligase  heptanoate transport via vectoral Co A coupling, encoded by HEJEAJ_01393.
- FAD + Heptanoyl-COA + 2 H+ <=> FADH2 + Hep 2 enoyl CoA in the cytosol. Acyl CoA dehydrogenase  heptanoyl CoA, no gene assigned.
- H2O + Hep 2 enoyl CoA <=> 3 Hydroxyheptanoyl CoA in the cytosol. 3 hydroxyacyl CoA dehydratase  3 hydroxyheptanoyl CoA, encoded by HEJEAJ_01030.
- 3 Hydroxyheptanoyl CoA + NAD+ => 3 oxoheptanoyl CoA + H+ + NADH in the cytosol. 3 hydroxyacyl CoA dehydrogenase   3 oxoheptaryl CoA, encoded by HEJEAJ_01030 or HEJEAJ_01175.
- 3 oxoheptanoyl CoA + CoA => Acetyl-CoA + Pentanoyl-CoA in the cytosol. Acetyl CoA C acyltransferase  3 oxoheptaryl CoA, encoded by HEJEAJ_01190.
- H2O + Pentanoyl-CoA => CoA + H+ + Pentanoate in the cytosol. Fatty acid CoA thioesterase  pentanoate, encoded by HEJEAJ_00892.
- ATP + CoA + Pentanoate => AMP + Diphosphate + Pentanoyl-CoA in the cytosol. Fatty acid  CoA ligase  pentanoate, encoded by HEJEAJ_01393.
- H2O + Heptanoyl-COA => CoA + H+ + Heptanoate in the cytosol. Fatty acid CoA thioesterase  heptanoate, encoded by HEJEAJ_00892.
- ATP + CoA + Heptanoate => AMP + Heptanoyl-COA + Diphosphate in the cytosol. Acyl-CoA synthetase (7:0), encoded by HEJEAJ_01393.
- ATP [cytosol] + CoA [cytosol] + H+ [periplasm] + Nonanoate [periplasm] => AMP [cytosol] + H+ [cytosol] + Nonanoyl CoA [cytosol] + Diphosphate [cytosol]. Fatty acid  CoA ligase  nonanoic acid transport via vectoral Co A coupling, encoded by HEJEAJ_01393.
- FAD + Nonanoyl CoA <=> FADH2 + Nona 2 enoyl CoA + 2 H+ in the cytosol. Acyl CoA dehydrogenase  nonanoyl CoA, no gene assigned.
- H2O + Nona 2 enoyl CoA <=> 3 Hydroxynonanoyl CoA in the cytosol. 3 hydroxyacyl CoA dehydratase  3 hydroxynonanoyl CoA, encoded by HEJEAJ_01030.
- 3 Hydroxynonanoyl CoA + NAD+ => 3 Oxononanoyl CoA + H+ + NADH in the cytosol. 3 hydroxyacyl CoA dehydrogenase  3 oxononaryl CoA, encoded by HEJEAJ_01030 or HEJEAJ_01175.
- 3 Oxononanoyl CoA + CoA => Acetyl-CoA + Heptanoyl-COA in the cytosol. Acetyl CoA C acyltransferase  3 oxononaryl CoA, encoded by HEJEAJ_01190.
- H2O + Nonanoyl CoA => CoA + H+ + Nonanoate in the cytosol. Fatty acid CoA thioesterase  nonanoate, encoded by HEJEAJ_00892.
- ATP + CoA + Nonanoate => AMP + Nonanoyl CoA + Diphosphate in the cytosol. Fatty acid  CoA ligase  nonanoic acid, encoded by HEJEAJ_01393.
- ATP [cytosol] + CoA [cytosol] + H+ [periplasm] + 10 Phenyldecanoic acid [periplasm] => AMP [cytosol] + H+ [cytosol] + Phenyl Decanoyl CoA Phe C100CoA [cytosol] + Diphosphate [cytosol]. Fatty acid  CoA ligase  Phenyl decanoate transport via vectoral Co A coupling, encoded by HEJEAJ_01393.
- FAD + Phenyl Decanoyl CoA Phe C100CoA + 2 H+ <=> FADH2 + Phenyl deca 2 enoyl CoA in the cytosol. Acyl CoA dehydrogenase  Phenyldecanoyl CoA, encoded by HEJEAJ_00679.
- H2O + Phenyl deca 2 enoyl CoA <=> 3 Hydroxyphenyldecanoyl CoA in the cytosol. 3 hydroxyacyl CoA dehydratase  3 hydroxyphenyldecanoyl CoA, encoded by HEJEAJ_01030.
- 3 Hydroxyphenyldecanoyl CoA + NAD+ => 3 Oxophenyldecanoyl CoA + H+ + NADH in the cytosol. 3 hydroxyacyl CoA dehydrogenase  3 oxophenydecanoyl CoA, encoded by HEJEAJ_01030.
- ATP [cytosol] + CoA [cytosol] + H+ [periplasm] + 5 phenylvaleric acid [periplasm] => AMP [cytosol] + H+ [cytosol] + Diphosphate [cytosol] + Phenyl Pentanoyl CoA Phe C50CoA [cytosol]. Fatty acid  CoA ligase  Phenyl pentanoate transport via vectoral Co A coupling, encoded by HEJEAJ_01393.
- FAD + Phenyl Pentanoyl CoA Phe C50CoA + 2 H+ <=> FADH2 + Phenyl pent 2 enoyl CoA in the cytosol. Acyl CoA dehydrogenase  Phenylpentanoyl CoA, encoded by HEJEAJ_00679.
- H2O + Phenyl pent 2 enoyl CoA <=> 3 Hydroxyphenylpentanoyl CoA in the cytosol. 3 hydroxyacyl CoA dehydratase  3 hydroxyphenylpentanoyl CoA, encoded by HEJEAJ_01030.
- 3 Hydroxyphenylpentanoyl CoA + NAD+ => 3 Oxophenylpentanoyl CoA + H+ + NADH in the cytosol. 3 hydroxyacyl CoA dehydrogenase  3 oxophenypentanoyl CoA, encoded by HEJEAJ_01030.
- 3 Oxophenylpentanoyl CoA + CoA => Acetyl-CoA + 3 Phenyl propionyl CoA Phe C30 CoA in the cytosol. Acetyl CoA C acyltransferase  3 oxophenylpentaoyl CoA, no gene assigned.
- FAD + 3 Phenyl propionyl CoA Phe C30 CoA + 2 H+ <=> Cinnamoyl CoA + FADH2 in the cytosol. Acyl CoA dehydrogenase  Phenylpropionyl CoA, encoded by HEJEAJ_00679.
- Cinnamoyl CoA + H2O => Trans-Cinnamate + CoA + H+ in the cytosol. Cinnamoyl CoA Hydrolase, no gene assigned.
- ATP [cytosol] + CoA [cytosol] + H+ [periplasm] + 6 Phenylhexanoic acid [periplasm] => AMP [cytosol] + H+ [cytosol] + Phenyl Hexanoyl CoA Phe C160CoA [cytosol] + Diphosphate [cytosol]. Fatty acid  CoA ligase  Phenyl hexanoate transport via vectoral Co A coupling, encoded by HEJEAJ_01393.
- FAD + Phenyl Hexanoyl CoA Phe C160CoA + 2 H+ <=> FADH2 + Phenyl hexa 2 enoyl CoA in the cytosol. Acyl CoA dehydrogenase  Phenylhexanoyl CoA, encoded by HEJEAJ_00679.
- H2O + Phenyl hexa 2 enoyl CoA <=> 3 Hydroxyphenylhexanoyl CoA in the cytosol. 3 hydroxyacyl CoA dehydratase  3 hydroxyphenylhexanoyl CoA, encoded by HEJEAJ_01030.
- 3 Hydroxyphenylhexanoyl CoA + NAD+ => 3 Oxophenylhexanoyl CoA + H+ + NADH in the cytosol. 3 hydroxyacyl CoA dehydrogenase  3 oxophenyhexanoyl CoA, encoded by HEJEAJ_01030.
- 3 Oxophenylhexanoyl CoA + CoA => Acetyl-CoA + 4 Phenyl butyryl CoA Phe C4CoA in the cytosol. Acetyl CoA C acyltransferase  3 oxophenylhexanoyl CoA, no gene assigned.
- FAD + 4 Phenyl butyryl CoA Phe C4CoA + 2 H+ <=> FADH2 + 4 Phenyl but 2 enoyl CoA in the cytosol. Acyl CoA dehydrogenase  Phenylbutyryl CoA, encoded by HEJEAJ_00679.
- H2O + 4 Phenyl but 2 enoyl CoA <=> 3 Hydroxyphenylbutanoyl CoA in the cytosol. 3 hydroxyacyl CoA dehydratase  3 hydroxyphenylbutyryl CoA, encoded by HEJEAJ_01030.
- 3 Hydroxyphenylbutanoyl CoA + NAD+ => 3 Oxophenylbutanoyl CoA + H+ + NADH in the cytosol. 3 hydroxyacyl CoA dehydrogenase  3 oxophenybutyryl CoA, encoded by HEJEAJ_01030.
- 3 Oxophenylbutanoyl CoA + CoA => Acetyl-CoA + Phenylacetyl-CoA in the cytosol. Acetyl CoA C acyltransferase  3 oxophenylbutyryl CoA, no gene assigned.
- ATP [cytosol] + CoA [cytosol] + H+ [periplasm] + 7 Phenylheptanoic acid [periplasm] => AMP [cytosol] + H+ [cytosol] + Phenyl Heptanoyl CoA Phe C70CoA [cytosol] + Diphosphate [cytosol]. Fatty acid  CoA ligase  Phenyl heptanoate transport via vectoral Co A coupling, encoded by HEJEAJ_01393.
- FAD + Phenyl Heptanoyl CoA Phe C70CoA + 2 H+ <=> FADH2 + Phenyl hepta 2 enoyl CoA in the cytosol. Acyl CoA dehydrogenase  Phenylheptanoyl CoA, encoded by HEJEAJ_00679.
- H2O + Phenyl hepta 2 enoyl CoA <=> 3 Hydroxyphenylheptanoyl CoA in the cytosol. 3 hydroxyacyl CoA dehydratase  3 hydroxyphenylheptanoyl CoA, encoded by HEJEAJ_01030.
- 3 Hydroxyphenylheptanoyl CoA + NAD+ => 3 Oxophenylheptanoyl CoA + H+ + NADH in the cytosol. 3 hydroxyacyl CoA dehydrogenase  3 oxophenyheptanoyl CoA, encoded by HEJEAJ_01030.
- ATP [cytosol] + CoA [cytosol] + H+ [periplasm] + 8 Phenyloctanoic acid [periplasm] => AMP [cytosol] + H+ [cytosol] + Phenyl Octanoyl CoA Phe C80CoA [cytosol] + Diphosphate [cytosol]. Fatty acid  CoA ligase  Phenyl octanoate transport via vectoral Co A coupling, encoded by HEJEAJ_01393.
- FAD + Phenyl Octanoyl CoA Phe C80CoA + 2 H+ <=> FADH2 + Phenyl octa 2 enoyl CoA in the cytosol. Acyl CoA dehydrogenase  Phenyloctanoyl CoA, encoded by HEJEAJ_00679.
- H2O + Phenyl octa 2 enoyl CoA <=> 3 Hydroxyphenyloctanoyl CoA in the cytosol. 3 hydroxyacyl CoA dehydratase  3 hydroxyphenyloctanoyl CoA, encoded by HEJEAJ_01030.
- 3 Hydroxyphenyloctanoyl CoA + NAD+ => 3 Oxophenyloctanoyl CoA + H+ + NADH in the cytosol. 3 hydroxyacyl CoA dehydrogenase  3 oxophenyoctanoyl CoA, encoded by HEJEAJ_01030.
- ATP [cytosol] + CoA [cytosol] + H+ [periplasm] + 9 Phenylnonanoic acid [periplasm] => AMP [cytosol] + H+ [cytosol] + Phenyl nonanoyl CoA Phe C90CoA [cytosol] + Diphosphate [cytosol]. Fatty acid  CoA ligase  Phenyl nonanoate transport via vectoral Co A coupling, encoded by HEJEAJ_01393.
- FAD + Phenyl nonanoyl CoA Phe C90CoA + 2 H+ <=> FADH2 + Phenyl nona 2 enoyl CoA in the cytosol. Acyl CoA dehydrogenase  Phenylnonanoyl CoA, encoded by HEJEAJ_00679.
- H2O + Phenyl nona 2 enoyl CoA <=> 3 Hydroxyphenylnonanoyl CoA in the cytosol. 3 hydroxyacyl CoA dehydratase  3 hydroxyphenylnonanoyl CoA, encoded by HEJEAJ_01030.
- 3 Hydroxyphenylnonanoyl CoA + NAD+ => 3 Oxophenylnonanoyl CoA + H+ + NADH in the cytosol. 3 hydroxyacyl CoA dehydrogenase  3 oxophenynonanoyl CoA, encoded by HEJEAJ_01030.
- 6 acetylthiohexanoic acid [periplasm] + ATP [cytosol] + CoA [cytosol] + H+ [periplasm] => 6 Acetylthiohexanoyl CoA [cytosol] + AMP [cytosol] + H+ [cytosol] + Diphosphate [cytosol]. Fatty acid  CoA ligase  6 acetylthiohexanoate transport via vectoral Co A coupling, encoded by HEJEAJ_01393.
- 6 Acetylthiohexanoyl CoA + FAD + 2 H+ <=> 6 acetylthiohex 2 enoyl CoA + FADH2 in the cytosol. Acyl CoA dehydrogenase  6 acetylthiohexanoyl CoA, no gene assigned.
- 6 acetylthiohex 2 enoyl CoA + H2O <=> 3 Hydroxy 6 acetylthiohexanoyl CoA in the cytosol. 3 hydroxyacyl CoA dehydratase  3 hydroxy 6 acetylthiohexanoyl CoA, encoded by HEJEAJ_01030.
- 3 Hydroxy 6 acetylthiohexanoyl CoA + NAD+ => 3 Oxo 6 acetylthiohexanoyl CoA + H+ + NADH in the cytosol. 3 hydroxyacyl CoA dehydrogenase  3 oxo 6acetylthiohexanoyl CoA, encoded by HEJEAJ_01030 or HEJEAJ_01175.
- 3 Oxo 6 acetylthiohexanoyl CoA + CoA => 4 Acetylthiobutanoyl CoA + Acetyl-CoA in the cytosol. Acetyl CoA C acyltransferase  3 oxo 6 acetylthiohexanoyl CoA, encoded by HEJEAJ_01190.
- 4 Acetylthiobutanoyl CoA + FAD + 2 H+ <=> 4 acetylthiobut 2 enoyl CoA + FADH2 in the cytosol. Acyl CoA dehydrogenase  4 acetylthiobutanoyl CoA, no gene assigned.
- 4 acetylthiobut 2 enoyl CoA + H2O <=> 3 Hydroxy 4 acetylthiobutanyl CoA in the cytosol. 3 hydroxyacyl CoA dehydratase  3 hydroxy 4 acetylthiobutanoyl CoA, encoded by HEJEAJ_01030.
- 3 hydroxy 11Z octadecenyl CoA + NAD+ => 3 oxo 11Z octadecenyl CoA + H+ + NADH in the cytosol. 3 hydroxyacyl CoA dehydrogenase  3 oxo  11Z  octadecenyl CoA, encoded by HEJEAJ_01030 or HEJEAJ_01175.
- 3 oxo 11Z octadecenyl CoA + CoA => Acetyl-CoA + Hexadecenoyl-CoA (n-C16:1CoA) in the cytosol. Acetyl CoA C acyltransferase  cis hexadec 9 enoyl CoA, encoded by HEJEAJ_01190.
- S 3 hydroxy 9Z hexadecenyl CoA + NAD+ => 3 oxo 9Z hexadecenyl CoA + H+ + NADH in the cytosol. 3 hydroxyacyl CoA dehydrogenase  3 oxo  9Z  hexadecenyl CoA, encoded by HEJEAJ_01030 or HEJEAJ_01175.
- 3 oxo 9Z hexadecenyl CoA + CoA => Acetyl-CoA + Tetradecenoyl-CoA (n-C14:1CoA) in the cytosol. Acetyl CoA C acyltransferase  cis tetradec 7 enoyl CoA, encoded by HEJEAJ_01190.
- S 3 hydroxy 7Z tetradecenyl CoA + NAD+ => 3 oxo 7Z tetradecenyl CoA + H+ + NADH in the cytosol. 3 hydroxyacyl CoA dehydrogenase  3 oxo  7Z  tetradecenyl CoA, encoded by HEJEAJ_01030 or HEJEAJ_01175.
- 3 oxo 7Z tetradecenyl CoA + CoA => Acetyl-CoA + Cis dodedec 5 enoyl CoA in the cytosol. Acetyl CoA C acyltransferase  cis dodedec 5 enoyl CoA  C121d5, encoded by HEJEAJ_01190.
- S 3 hydroxy 5Z dodedecenyl CoA + NAD+ => 3 oxo 5Z dodedecenyl CoA + H+ + NADH in the cytosol. 3 hydroxyacyl CoA dehydrogenase  3 oxo  5Z  dodedecenyl CoA, encoded by HEJEAJ_01030 or HEJEAJ_01175.
- 3 oxo 5Z dodedecenyl CoA + CoA => Acetyl-CoA + 1-decanoyl-CoA in the cytosol. Acetyl CoA C acyltransferase  cis dec 3 enoyl CoA  C101d3, encoded by HEJEAJ_01190.
- 1-decanoyl-CoA => Trans-Dec-2-enoyl-CoA + H+ in the cytosol. Decenyl coa cis trans isomerization  cis dec 3 enoyl CoA, encoded by HEJEAJ_01030.
- S 3 hydroxy 9Z octadecenyl CoA + NAD+ => 3 oxo 9Z octadecenyl CoA + H+ + NADH in the cytosol. 3 hydroxyacyl CoA dehydrogenase  3 oxo  9Z  octadecenyl CoA, encoded by HEJEAJ_01030 or HEJEAJ_01175.
- 3 oxo 9Z octadecenyl CoA + CoA => Acetyl-CoA + Cis hexadec 7 enoyl CoA in the cytosol. Acetyl CoA C acyltransferase  cis hexadec 7 enoyl CoA, encoded by HEJEAJ_01190.
- S 3 hydroxy 7Z hexadecenyl CoA + NAD+ => 3 oxo 7Z hexadecenyl CoA + H+ + NADH in the cytosol. 3 hydroxyacyl CoA dehydrogenase  3 oxo  7Z  hexadecenyl CoA, encoded by HEJEAJ_01030 or HEJEAJ_01175.
- 3 oxo 7Z hexadecenyl CoA + CoA => Acetyl-CoA + Cis tetradec 5 enoyl CoATetradecenoyl CoA n C141d5CoA in the cytosol. Acetyl CoA C acyltransferase  cis tetradec 5 enoyl CoA, encoded by HEJEAJ_01190.
- 3-hydroxy-(5Z)-dodecenoyl-CoA + NAD+ => 3 oxo 5Z tetradecenyl CoA + H+ + NADH in the cytosol. 3 hydroxyacyl CoA dehydrogenase  3 oxo  5Z  tetradecenyl CoA, encoded by HEJEAJ_01030 or HEJEAJ_01175.
- 3 oxo 5Z tetradecenyl CoA + CoA => Acetyl-CoA + Cis dodedec 3 enoyl CoAdodedecenoyl CoA n C121d3CoA in the cytosol. Acetyl CoA C acyltransferase  cis dodedec 3 enoyl CoA  C121d3, encoded by HEJEAJ_01190.
- Cis dodedec 3 enoyl CoAdodedecenoyl CoA n C121d3CoA => Trans-Dodec-2-enoyl-CoA in the cytosol. Dodecenyl coa cis trans isomerization  cis dodec 3 enoyl CoA, encoded by HEJEAJ_01030.
- S 3 hydroxy 6Z octadecenyl CoA + NAD+ => 3 oxo 6Z octadecenyl CoA + H+ + NADH in the cytosol. 3 hydroxyacyl CoA dehydrogenase  3 oxo  6Z  octadecenyl CoA, encoded by HEJEAJ_01030 or HEJEAJ_01175.
- 3 oxo 6Z octadecenyl CoA + CoA => Acetyl-CoA + Cis hexadec 4 enoyl CoA in the cytosol. Acetyl CoA C acyltransferase  cis hexadec 4 enoyl CoA, encoded by HEJEAJ_01190.
- S 3 hydroxy 4Z hexadecenyl CoA + NAD+ => 3 oxo 4Z hexadecenyl CoA + H+ + NADH in the cytosol. 3 hydroxyacyl CoA dehydrogenase  3 oxo  4Z  hexadecenyl CoA, encoded by HEJEAJ_01030 or HEJEAJ_01175.
- 3 oxo 4Z hexadecenyl CoA + CoA => Acetyl-CoA + Cis tetradec 2 enoyl CoATetradecenoyl CoA n C141 2Z CoA in the cytosol. Acetyl CoA C acyltransferase  cis tetradec 2 enoyl CoA, encoded by HEJEAJ_01190.
- Cis tetradec 2 enoyl CoATetradecenoyl CoA n C141 2Z CoA <=> Trans-Tetradec-2-enoyl-CoA in the cytosol. Cis trans enoyl CoA isomerase  cis tetradec 2 enoyl CoA, no gene assigned.
- S 3 hydroxy 9Z 12Z octadecedienyl CoA + NAD+ => 3 oxo 9Z 12Z octadec dienyl CoA + H+ + NADH in the cytosol. 3 hydroxyacyl CoA dehydrogenase  3 oxo  9Z 12Z  octadec dienyl CoA, encoded by HEJEAJ_01030 or HEJEAJ_01175.
- 3 oxo 9Z 12Z octadec dienyl CoA + CoA => Acetyl-CoA + Cis cis hexadec 7 10 dienoyl CoA in the cytosol. Acetyl CoA C acyltransferase  cis cis hexadec 7 10 dienoyl CoA, encoded by HEJEAJ_01190.
- 3-hydroxy-(7Z,10Z)-hexadecadienoyl-CoA + NAD+ => 3-oxo-(7Z,10Z)-hexadecadienoyl-CoA + H+ + NADH in the cytosol. 3 hydroxyacyl CoA dehydrogenase  3 oxo  7Z 10Z  hexadec dienyl CoA, encoded by HEJEAJ_01030 or HEJEAJ_01175.
- 3-oxo-(7Z,10Z)-hexadecadienoyl-CoA + CoA => Acetyl-CoA + Cis cis tetradec 5 8 dienoyl CoA in the cytosol. Acetyl CoA C acyltransferase  cis cis tetradec 5 8 dienoyl CoA, encoded by HEJEAJ_01190.
- S 3 hydroxy 5Z 8Z tetradecedienyl CoA + NAD+ => 3 oxo 5Z 8Z tetradec dienyl CoA + H+ + NADH in the cytosol. 3 hydroxyacyl CoA dehydrogenase  3 oxo  5Z 8Z  tetradec dienyl CoA, encoded by HEJEAJ_01030 or HEJEAJ_01175.
- 3 oxo 5Z 8Z tetradec dienyl CoA + CoA => Acetyl-CoA + Cis cis dodedec 3 6 dienoyl CoA in the cytosol. Acetyl CoA C acyltransferase  cis cis dodedec 3 6 dienoyl CoA, encoded by HEJEAJ_01190.
- Cis cis dodedec 3 6 dienoyl CoA => Trans cis dodedec 2 6 dienoyl CoA in the cytosol. Cis trans isomerization  cis trans isomerization  3Z 6Z dodec dienoyl CoA, encoded by HEJEAJ_01030.
- S 3 hydroxy 6Z dodedecenyl CoA + NAD+ => 3 oxo 6Z dodedecenyl CoA + H+ + NADH in the cytosol. 3 hydroxyacyl CoA dehydrogenase  3 oxo  6Z  dodedecenyl CoA, encoded by HEJEAJ_01030 or HEJEAJ_01175.
- 3 oxo 6Z dodedecenyl CoA + CoA => Acetyl-CoA + 4 cis decenoyl CoA in the cytosol. Acetyl CoA C acyltransferase  4 cis decenoyl CoA, encoded by HEJEAJ_01190.
- 3 Hydroxy 4Z decenoyl CoA + NAD+ => 3 oxo 4Z decenoyl CoA + H+ + NADH in the cytosol. 3 hydroxyacyl CoA dehydrogenase  3 oxo  4Z  decenyl CoA, encoded by HEJEAJ_01030 or HEJEAJ_01175.

Subsystem: Fatty Acid Metabolism